S-adenosyl-L-methionine cycle II in an organism or community that the file does not name
Subsystem of B_producta (DriesClose/Validation-PaRMMoSaHN), a genome-scale metabolic model of an organism or community that the file does not name. It holds 4 reactions and 3 genes.

1. 5-Methyltetrahydropteroyltri-L-glutamate:L-homocysteine S-methyltransferase (rxn03052_c0), EC 2.1.1.14
   Homocysteine + 5-Methyltetrahydropteroyltri-L-glutamate -> L-Methionine + Tetrahydropteroyltri-L-glutamate  (cytosol)

2. ATP:L-methionine S-adenosyltransferase (rxn00126_c0), EC 2.5.1.6, 2.4.2.13
   H2O + ATP + L-Methionine -> PPi + Phosphate + H+ + S-Adenosyl-L-methionine  (cytosol)
   Genes: OCPOBL_07870 or OCPOBL_17275 or OCPOBL_18300

3. 5-methyltetrahydropteroyltri-L-glutamate:L-selenohomocysteine Se-methyltransferase (rxn16206_c0), EC 2.1.1.13
   5-Methyltetrahydropteroyltri-L-glutamate + Selenohomocysteine <-> Tetrahydropteroyltri-L-glutamate + Selenomethionine  (cytosol)

4. ATP:L-selenomethione S-adenosyltransferase (rxn03264_c0), EC 2.5.1.6, 2.4.2.13
   H2O + ATP + Selenomethionine -> PPi + Phosphate + H+ + Se-Adenosylselenomethionine  (cytosol)
   Genes: OCPOBL_07870 or OCPOBL_17275 or OCPOBL_18300

Genes: OCPOBL_07870, OCPOBL_17275, OCPOBL_18300